Cardiolipin Biosynthesis CL(20:5(5Z,8Z,11Z,14Z,17Z)/18:1(9Z)/20:5(5Z,8Z,11Z,14Z,17Z)/20:2(11Z,14Z)) (SMP0321541)

Organism: Mus musculus
Category: Metabolite Pathway / Metabolic

Summary:
Cardiolipin (CL) is an important component of the inner mitochondrial membrane where it constitutes about 20% of the total lipid composition. It is essential for the optimal function of numerous enzymes that are involved in mitochondrial energy metabolism (Wikipedia). Cardiolipin biosynthesis occurs mainly in the mitochondria, but there also exists an alternative synthesis route for CDP-diacylglycerol that takes place in the endoplasmic reticulum. This second route may supplement this pathway. All membrane-localized enzymes are coloured dark green in the image. First, dihydroxyacetone phosphate (or glycerone phosphate) from glycolysis is used by the cytosolic enzyme glycerol-3-phosphate dehydrogenase [NAD(+)] to synthesize sn-glycerol 3-phosphate. Second, the mitochondrial outer membrane enzyme glycerol-3-phosphate acyltransferase esterifies an acyl-group to the sn-1 position of sn-glycerol 3-phosphate to form 1-acyl-sn-glycerol 3-phosphate (lysophosphatidic acid or LPA). Third, the enzyme 1-acyl-sn-glycerol-3-phosphate acyltransferase converts LPA into phosphatidic acid (PA or 1,2-diacyl-sn-glycerol 3-phosphate) by esterifying an acyl-group to the sn-2 position of the glycerol backbone. PA is then transferred to the inner mitochondrial membrane to continue cardiolipin synthesis. Fourth, magnesium-dependent phosphatidate cytidylyltransferase catalyzes the conversion of PA into CDP-diacylglycerol. Fifth, CDP-diacylglycerol--glycerol-3-phosphate 3-phosphatidyltransferase synthesizes phosphatidylglycerophosphate (PGP). Sixth, phosphatidylglycerophosphatase and protein-tyrosine phosphatase dephosphorylates PGP to form phosphatidylglycerol (PG). Last, cardiolipin synthase catalyzes the synthesis of cardiolipin by transferring a phosphatidyl group from a second CDP-diacylglycerol to PG. It requires a divalent metal cation cofactor.

References:
PMID 3027100, PMID 3755721, PMID 3015943, PMID 1721057, PMID 16682971, PMID 16141072